A KEGG organism pathway
Organism: Mycoplasmoides gallisepticum F (Prokaryotes > Bacteria > Mycoplasmatota > Mycoplasmoides)
Derived from the reference map by orthology, which does not show that the pathway is active here.

## Reactions
  2-Oxoglutarate => Succinyl-CoA. 2-Oxoglutarate + CoA + NAD+ <=> Succinyl-CoA + CO2 + NADH + H+ (R08549, EC 1.2.1.105). Catalysed by dihydrolipoyl dehydrogenase: lpd (MGF_2598).
  2-Oxoadipate => Glutaryl-CoA. 2-Oxoadipate + CoA + NAD+ <=> Glutaryl-CoA + CO2 + NADH + H+ (R01933, EC 1.2.1.-). Catalysed by dihydrolipoyl dehydrogenase: lpd.
  Pyruvate => Acetyl-CoA. Pyruvate + CoA + NAD+ <=> Acetyl-CoA + CO2 + NADH + H+ (R00209, EC 1.2.1.104). Catalysed by pyruvate dehydrogenase E1 component subunit alpha: acoA (MGF_2578); pyruvate dehydrogenase E1 component subunit beta: acoB (MGF_2585); dihydrolipoyl dehydrogenase: lpd; pyruvate dehydrogenase E2 component (dihydrolipoyllysine-residue acetyltransferase): aceF (MGF_2592).
  3-Methyl-2-oxobutanoic acid => 2-Methylpropanoyl-CoA. 3-Methyl-2-oxobutanoic acid + CoA + NAD+ <=> 2-Methylpropanoyl-CoA + CO2 + NADH + H+ (R01210, EC 1.2.1.25). Catalysed by dihydrolipoyl dehydrogenase: lpd.
  (S)-3-Methyl-2-oxopentanoic acid => (S)-2-Methylbutanoyl-CoA. (S)-3-Methyl-2-oxopentanoic acid + CoA + NAD+ <=> (S)-2-Methylbutanoyl-CoA + CO2 + NADH + H+ (R03171, EC 1.2.1.25). Catalysed by dihydrolipoyl dehydrogenase: lpd.
  4-Methyl-2-oxopentanoate => 3-Methylbutanoyl-CoA. 4-Methyl-2-oxopentanoate + CoA + NAD+ <=> 3-Methylbutanoyl-CoA + CO2 + NADH + H+ (R01651, EC 1.2.1.25). Catalysed by dihydrolipoyl dehydrogenase: lpd.

Name of this pathway: 2-Oxocarboxylic acid metabolism - Mycoplasmoides gallisepticum F
KEGG pathway mgf01210
Class: Pathway map

2-Oxocarboxylic acids, also called 2-oxo acids and alpha-keto acids, are the most elementary set of metabolites that includes pyruvate (2-oxopropanoate), 2-oxobutanoate, oxaloacetate (2-oxosuccinate) and 2-oxoglutarate. This diagram illustrates the architecture of chain extension and modification reaction modules for 2-oxocarboxylic acids. The chain extension module RM001 is a tricarboxylic pathway where acetyl-CoA derived carbon is used to extend the chain length by one. The chain modification modules RM002 (including RM032) and RM033, together with a reductive amination step (RC00006 or RC00036), generate basic and branched-chain amino acids, respectively. The modification module RM030 is used in the biosynthesis of glucosinolates, a class of plant secondary metabolites, for conversion to oxime followed by addition of thio-glucose moiety. Furthermore, the chain extension from 2-oxoadipate to 2-oxosuberate is followed by coenzyme B biosynthesis in methonogenic archaea.

## Modules complete in this genome
  Pyruvate oxidation, pyruvate => acetyl-CoA (M00307)
